Path2Models BMID000000141422: Biosynthesis of ansamycins
Organism: Acidovorax ebreus (strain TPSY)
1 reaction and 1 gene.
The model assigns no subsystems; reactions are grouped by the KEGG pathway of their KEGG reaction, so a group may be only a fragment of its pathway. Arrows are two-way because the pipeline did not curate directions.

1. sedoheptulose-7-phosphate:D-glyceraldehyde-3-phosphate glycolaldehydetransferase (MNXR60191_i), EC 2.2.1.-, 2.2.1.1
   sedoheptulose 7-phosphate(2-) + 1-deoxy-1-imino-D-erythrose 4-phosphate <-> 3-amino-3-deoxy-D-fructose 6-phosphate + D-ribose 5-phosphate  (intracellular)
   Genes: Dtpsy_3309
   KEGG R06590